# Metabolic pathways - Hermetia illucens (black soldier fly) (part 3 of 9)
KEGG pathway his01100
Organism: Hermetia illucens (black soldier fly) (Eukaryotes > Animals > Insects > Diptera)
Derived from the reference map by orthology, which does not show that the pathway is active here.

Guanine ribonucleotide biosynthesis, IMP => GDP,GTP (module M00050, complete in this genome):
Step 3: GMP <=> GDP. ATP + GMP <=> ADP + GDP (R00332, EC 2.7.4.8). Catalysed by guanylate kinase: 119655584.
Step 4: GDP <=> GTP. ATP + GDP <=> ADP + GTP (R00330, EC 2.7.4.6). Catalysed by nucleoside-diphosphate kinase: awd, 119649317, nmdyn-D7.

Pyrimidine ribonucleotide biosynthesis, UMP => UDP/UTP,CDP/CTP (module M00052, complete in this genome):
Step 1: UMP <=> UDP. ATP + UMP <=> ADP + UDP (R00158, EC 2.7.4.14). Catalysed by UMP-CMP kinase: Dak1 (119659831).
Step 2: UDP <=> UTP. ATP + UDP <=> ADP + UTP (R00156, EC 2.7.4.6). Catalysed by nucleoside-diphosphate kinase: awd, 119649317, nmdyn-D7.
Step 3: UTP <=> CTP. ATP + UTP + Ammonia <=> ADP + Orthophosphate + CTP (R00571, EC 6.3.4.2). Catalysed by CTP synthase: Ctps (119648385). Alternatively: ATP + UTP + L-Glutamine + H2O <=> ADP + Orthophosphate + CTP + L-Glutamate (R00573, EC 6.3.4.2). Catalysed by CTP synthase: Ctps.
Step 4: CTP <=> CDP. ATP + CDP <=> ADP + CTP (R00570, EC 2.7.4.6). Catalysed by nucleoside-diphosphate kinase: awd, 119649317, nmdyn-D7.

C1-unit interconversion, eukaryotes (module M00141, complete in this genome):
Step 1: Tetrahydrofolate <=> 5,10-Methylenetetrahydrofolate. 5,10-Methylenetetrahydrofolate + Glycine + H2O <=> Tetrahydrofolate + L-Serine (R00945, EC 2.1.2.1). Catalysed by glycine hydroxymethyltransferase: Shmt (119655240).
Step 2: 5,10-Methylenetetrahydrofolate <=> 5,10-Methenyltetrahydrofolate. 5,10-Methylenetetrahydrofolate + NADP+ <=> 5,10-Methenyltetrahydrofolate + NADPH (R01220, EC 1.5.1.5). Catalysed by methylenetetrahydrofolate dehydrogenase (NADP+) / methenyltetrahydrofolate cyclohydrolase / formyltetrahydrofolate synthetase: pug (119658784). Alternatively: 5,10-Methylenetetrahydrofolate + NAD+ <=> 5,10-Methenyltetrahydrofolate + NADH (R01218, EC 1.5.1.15). Catalysed by methylenetetrahydrofolate dehydrogenase(NAD+) / 5,10-methenyltetrahydrofolate cyclohydrolase: Nmdmc (119655228).
Step 3: 5,10-Methenyltetrahydrofolate <=> 10-Formyltetrahydrofolate. 5,10-Methenyltetrahydrofolate + H2O <=> 10-Formyltetrahydrofolate + H+ (R01655, EC 3.5.4.9). Catalysed by methylenetetrahydrofolate dehydrogenase (NADP+) / methenyltetrahydrofolate cyclohydrolase / formyltetrahydrofolate synthetase: pug; methylenetetrahydrofolate dehydrogenase(NAD+) / 5,10-methenyltetrahydrofolate cyclohydrolase: Nmdmc.
Step 4: 10-Formyltetrahydrofolate <=> Tetrahydrofolate. Tetrahydrofolate + Formate + ATP <=> ADP + Orthophosphate + 10-Formyltetrahydrofolate (R00943, EC 6.3.4.3). Catalysed by methylenetetrahydrofolate dehydrogenase (NADP+) / methenyltetrahydrofolate cyclohydrolase / formyltetrahydrofolate synthetase: pug.

Tyrosine degradation, tyrosine => homogentisate (module M00044, complete in this genome):
Step 1: L-Tyrosine <=> 3-(4-Hydroxyphenyl)pyruvate. L-Tyrosine + 2-Oxoglutarate <=> 3-(4-Hydroxyphenyl)pyruvate + L-Glutamate (R00734, EC 2.6.1.1, 2.6.1.5). Catalysed by tyrosine aminotransferase: Tat; aspartate aminotransferase, cytoplasmic: Got1 (119650287); aspartate aminotransferase, mitochondrial: Got2 (119653618).
Step 2: 3-(4-Hydroxyphenyl)pyruvate <=> Homogentisate. 3-(4-Hydroxyphenyl)pyruvate + Oxygen <=> Homogentisate + CO2 (R02521, EC 1.13.11.27). Catalysed by 4-hydroxyphenylpyruvate dioxygenase: 119648372.
Step 3: Homogentisate <=> 4-Maleylacetoacetate. Homogentisate + Oxygen <=> 4-Maleylacetoacetate (R02519, EC 1.13.11.5). Catalysed by homogentisate 1,2-dioxygenase: hgo (119651331).
Step 4: 4-Maleylacetoacetate <=> 4-Fumarylacetoacetate (R03181, EC 5.2.1.2). Catalysed by maleylacetoacetate isomerase: 119650856, 119652617.
Step 5: 4-Fumarylacetoacetate <=> Acetoacetate + Fumarate. Acetoacetate + Fumarate <=> 4-Fumarylacetoacetate + H2O (R01364, EC 3.7.1.2). Catalysed by fumarylacetoacetase: Faa (119650351).

Coenzyme A biosynthesis, pantothenate => CoA (module M00120, complete in this genome):
Step 1: Pantothenate <=> D-4'-Phosphopantothenate. ATP + Pantothenate <=> ADP + D-4'-Phosphopantothenate (R03018, EC 2.7.1.33). Catalysed by type II pantothenate kinase: fbl (119648721), 119659122.
Step 2: D-4'-Phosphopantothenate <=> (R)-4'-Phosphopantothenoyl-L-cysteine. ATP + D-4'-Phosphopantothenate + L-Cysteine <=> AMP + Diphosphate + (R)-4'-Phosphopantothenoyl-L-cysteine (R04230, EC 6.3.2.51). Catalysed by phosphopantothenate---cysteine ligase (ATP): Ppcs (119653039).
Step 3: (R)-4'-Phosphopantothenoyl-L-cysteine <=> Pantetheine 4'-phosphate. (R)-4'-Phosphopantothenoyl-L-cysteine <=> Pantetheine 4'-phosphate + CO2 (R03269, EC 4.1.1.36). Catalysed by phosphopantothenoylcysteine decarboxylase: Ppcdc (119654259).
Step 4: Pantetheine 4'-phosphate <=> Dephospho-CoA. ATP + Pantetheine 4'-phosphate <=> Diphosphate + Dephospho-CoA (R03035, EC 2.7.7.3). Catalysed by phosphopantetheine adenylyltransferase / dephospho-CoA kinase: Ppat-Dpck (119648242).
Step 5: Dephospho-CoA <=> CoA. ATP + Dephospho-CoA <=> ADP + CoA (R00130, EC 2.7.1.24). Catalysed by phosphopantetheine adenylyltransferase / dephospho-CoA kinase: Ppat-Dpck.

Sphingosine biosynthesis (module M00099, complete in this genome):
Step 1: Palmitoyl-CoA <=> 3-Dehydrosphinganine. Palmitoyl-CoA + L-Serine <=> 3-Dehydrosphinganine + CoA + CO2 (R01281, EC 2.3.1.50). Catalysed by serine palmitoyltransferase: Spt-I (119655041), 119659785, lace (119660940).
Step 2: 3-Dehydrosphinganine <=> Sphinganine. Sphinganine + NADP+ <=> 3-Dehydrosphinganine + NADPH + H+ (R02978, EC 1.1.1.102). Catalysed by 3-dehydrosphinganine reductase: Kdsr (119660159).
Step 3: Sphinganine <=> Dihydroceramide. Acyl-CoA + Sphinganine <=> CoA + Dihydroceramide (R06517, EC 2.3.1.291). Catalysed by sphingoid base N-palmitoyltransferase: 119656157.
Step 4: Dihydroceramide <=> N-Acylsphingosine. Dihydroceramide + 2 Ferrocytochrome b5 + Oxygen + 2 H+ <=> N-Acylsphingosine + 2 Ferricytochrome b5 + 2 H2O (R06519, EC 1.14.19.17). Catalysed by sphingolipid 4-desaturase/C4-monooxygenase: ifc (119650653).
Step 5: N-Acylsphingosine <=> Sphingosine. N-Acylsphingosine + H2O <=> Fatty acid + Sphingosine (R01494, EC 3.5.1.23). Catalysed by alkaline ceramidase: bwa (119650698); neutral ceramidase: CDase (119657942).

N-glycan precursor trimming (module M00073, complete in this genome):
Step 1: (Glc)3 (GlcNAc)2 (Man)9 (Asn)1 <=> (Glc)2 (GlcNAc)2 (Man)9 (Asn)1. H2O + G00009 <=> beta-D-Glucose + G00171 (R05979, EC 3.2.1.106). Catalysed by mannosyl-oligosaccharide glucosidase: GCS1 (119654286).
Step 2: (Glc)2 (GlcNAc)2 (Man)9 (Asn)1 <=> (Glc)1 (GlcNAc)2 (Man)9 (Asn)1. H2O + G00171 <=> D-Glucose + G00010 (R05980, EC 3.2.1.207). Catalysed by mannosyl-oligosaccharide alpha-1,3-glucosidase: GCS2alpha (119656786).
Step 3: (Glc)1 (GlcNAc)2 (Man)9 (Asn)1 <=> (GlcNAc)2 (Man)9 (Asn)1. H2O + G00010 <=> D-Glucose + G00011 (R05981, EC 3.2.1.207). Catalysed by mannosyl-oligosaccharide alpha-1,3-glucosidase: GCS2alpha.
Step 4: (GlcNAc)2 (Man)9 (Asn)1 <=> (GlcNAc)2 (Man)8 (Asn)1. H2O + G00011 <=> D-Mannose + G10694 (R06722, EC 3.2.1.209). Catalysed by endoplasmic reticulum Man9GlcNAc2 1,2-alpha-mannosidase: alpha-Man-Ib (119651345).
Step 5: (GlcNAc)2 (Man)8 (Asn)1 <=> (GlcNAc)2 (Man)5 (Asn)1. G10694 + 3 H2O <=> G00012 + 3 D-Mannose (R12479, EC 3.2.1.113). Catalysed by mannosyl-oligosaccharide alpha-1,2-mannosidase: alpha-Man-Ia (119656554).

Molybdenum cofactor biosynthesis, GTP => molybdenum cofactor (module M00880, complete in this genome):
Step 1: GTP <=> (8S)-3',8-Cyclo-7,8-dihydroguanosine 5'-triphosphate. GTP + S-Adenosyl-L-methionine + Reduced acceptor <=> (8S)-3',8-Cyclo-7,8-dihydroguanosine 5'-triphosphate + 5'-Deoxyadenosine + L-Methionine + Acceptor (R09394, EC 4.1.99.22). Catalysed by GTP 3',8-cyclase / cyclic pyranopterin monophosphate synthase: Mocs1 (119648230).
Step 2: (8S)-3',8-Cyclo-7,8-dihydroguanosine 5'-triphosphate <=> Precursor Z. (8S)-3',8-Cyclo-7,8-dihydroguanosine 5'-triphosphate + H2O <=> Precursor Z + Diphosphate (R11372, EC 4.6.1.17). Catalysed by GTP 3',8-cyclase / cyclic pyranopterin monophosphate synthase: Mocs1.
Step 3: Precursor Z <=> Molybdopterin. Precursor Z + 2 Thiocarboxy-[sulfur-carrier protein] <=> Molybdopterin + 2 Sulfur-carrier protein (R09395, EC 2.8.1.12). Catalysed by molybdopterin synthase catalytic subunit: Mocs2B (119653010).
Step 4: Molybdopterin <=> Adenylated molybdopterin. ATP + Molybdopterin <=> Diphosphate + Adenylated molybdopterin (R09726, EC 2.7.7.75). Catalysed by gephyrin: cin (119655216).
Step 5: Adenylated molybdopterin <=> Molybdoenzyme molybdenum cofactor. Adenylated molybdopterin + Molybdate <=> Molybdoenzyme molybdenum cofactor + AMP + H2O (R09735, EC 2.10.1.1). Catalysed by gephyrin: cin.

Guanine ribonucleotide degradation, GMP => Urate (module M00959, complete in this genome):
Step 1: GMP <=> Guanosine. GMP + H2O <=> Guanosine + Orthophosphate (R01227, EC 3.1.3.5). Catalysed by 5'-nucleotidase: 119655631, Nt5b; 5'-nucleotidase: 119653681, 119655539.
Step 2: Guanosine <=> Guanine. Guanosine + Orthophosphate <=> Guanine + alpha-D-Ribose 1-phosphate (R02147, EC 2.4.2.1). Catalysed by purine-nucleoside phosphorylase: 119647662.
Step 3: Guanine <=> Xanthine. Guanine + H2O <=> Xanthine + Ammonia (R01676, EC 3.5.4.3). Catalysed by guanine deaminase: DhpD (119651458).
Step 4: Xanthine <=> Urate. Reaction R02103 (119646436, 119647022, 119647097, 119647240, 119651539, ry, 119657859), as in step 7 of module M00958. Alternatively: Reaction R02107 (119646436, 119647022, 119647097, 119647240, 119651539, ry, 119657859), as in step 7 of module M00958.

Adenine ribonucleotide biosynthesis, IMP => ADP,ATP (module M00049, complete in this genome):
Step 1: IMP <=> N6-(1,2-Dicarboxyethyl)-AMP. GTP + IMP + L-Aspartate <=> GDP + Orthophosphate + N6-(1,2-Dicarboxyethyl)-AMP (R01135, EC 6.3.4.4). Catalysed by adenylosuccinate synthase: Adss (119650850).
Step 2: N6-(1,2-Dicarboxyethyl)-AMP <=> AMP. N6-(1,2-Dicarboxyethyl)-AMP <=> Fumarate + AMP (R01083, EC 4.3.2.2). Catalysed by adenylosuccinate lyase: 119650706, 119652064.
Step 3: AMP => ADP. ATP + AMP <=> 2 ADP (R00127, EC 2.7.4.3). Catalysed by adenylate kinase: Ak1 (119652891), Ak2 (119661348); adenylate kinase: Ak6 (119657429). Alternatively: Nucleoside triphosphate + AMP <=> NDP + ADP (R00333, EC 2.7.4.10). Catalysed by nucleoside-triphosphate--adenylate kinase: Ak3 (119651021).
Step 4: ADP <=> ATP. ATP + NDP <=> ADP + Nucleoside triphosphate (R00331, EC 2.7.4.6). Catalysed by nucleoside-diphosphate kinase: awd, 119649317, nmdyn-D7.

Inositol phosphate metabolism, PI=> PIP2 => Ins(1,4,5)P3 => Ins(1,3,4,5)P4 (module M00130, complete in this genome):
Step 1: 1-Phosphatidyl-D-myo-inositol <=> 1-Phosphatidyl-1D-myo-inositol 4-phosphate. ATP + 1-Phosphatidyl-D-myo-inositol <=> ADP + 1-Phosphatidyl-1D-myo-inositol 4-phosphate (R03361, EC 2.7.1.67). Catalysed by phosphatidylinositol 4-kinase A: Pi4KIIIalpha (119653716); phosphatidylinositol 4-kinase type 2: Pi4KIIalpha (119659141); phosphatidylinositol 4-kinase B: fwd (119650198).
Step 2: 1-Phosphatidyl-1D-myo-inositol 4-phosphate <=> 1-Phosphatidyl-D-myo-inositol 4,5-bisphosphate. ATP + 1-Phosphatidyl-1D-myo-inositol 4-phosphate <=> ADP + 1-Phosphatidyl-D-myo-inositol 4,5-bisphosphate (R03469, EC 2.7.1.68). Catalysed by 1-phosphatidylinositol-4-phosphate 5-kinase: PIP5K59B (119646685), PIP4K (119660709).
Step 3: 1-Phosphatidyl-D-myo-inositol 4,5-bisphosphate <=> D-myo-Inositol 1,4,5-trisphosphate. 1-Phosphatidyl-D-myo-inositol 4,5-bisphosphate + H2O <=> D-myo-Inositol 1,4,5-trisphosphate + 1,2-Diacyl-sn-glycerol (R03435, EC 3.1.4.11). Catalysed by phosphatidylinositol phospholipase C, gamma-1: sl (119654686); phosphatidylinositol phospholipase C, beta: Plc21C (119649803), norpA (119655752).
Step 4: D-myo-Inositol 1,4,5-trisphosphate <=> 1D-myo-Inositol 1,3,4,5-tetrakisphosphate. ATP + D-myo-Inositol 1,4,5-trisphosphate <=> ADP + 1D-myo-Inositol 1,3,4,5-tetrakisphosphate (R03433, EC 2.7.1.127). Catalysed by 1D-myo-inositol-triphosphate 3-kinase: IP3K1 (119651052).

Inositol phosphate metabolism, Ins(1,3,4,5)P4 => Ins(1,3,4)P3 => myo-inositol (module M00131, complete in this genome):
Step 1: 1D-myo-Inositol 1,3,4,5-tetrakisphosphate <=> 1D-myo-Inositol 1,3,4-trisphosphate. 1D-myo-Inositol 1,3,4,5-tetrakisphosphate + H2O <=> 1D-myo-Inositol 1,3,4-trisphosphate + Orthophosphate (R03430, EC 3.1.3.56). Catalysed by inositol polyphosphate 5-phosphatase INPP5A: 5PtaseI (119657287); inositol polyphosphate 5-phosphatase INPP5J/K: 119650362.
Step 2: 1D-myo-Inositol 1,3,4-trisphosphate <=> D-myo-Inositol 3,4-bisphosphate. 1D-myo-Inositol 1,3,4-trisphosphate + H2O <=> D-myo-Inositol 3,4-bisphosphate + Orthophosphate (R03427, EC 3.1.3.57). Catalysed by inositol polyphosphate 1-phosphatase: Ipp (119650724).
Step 3: D-myo-Inositol 3,4-bisphosphate <=> 1D-myo-Inositol 3-phosphate. D-myo-Inositol 3,4-bisphosphate + H2O <=> 1D-myo-Inositol 3-phosphate + Orthophosphate (R04372, EC 3.1.3.66). Catalysed by inositol polyphosphate-4-phosphatase: 119653894.
Step 4: 1D-myo-Inositol 3-phosphate <=> myo-Inositol. 1D-myo-Inositol 3-phosphate + H2O <=> myo-Inositol + Orthophosphate (R01187, EC 3.1.3.25). Catalysed by myo-inositol-1(or 4)-monophosphatase: 119647446, 119648167.

Glycosaminoglycan biosynthesis, linkage tetrasaccharide (module M00057, complete in this genome):
Step 1: [Protein]-L-serine <=> (Xyl)1 (Ser)1. UDP-D-xylose + [Protein]-L-serine <=> UDP + G00154 (R05925, EC 2.4.2.26). Catalysed by protein xylosyltransferase: oxt (119648159), 119650201.
Step 2: (Xyl)1 (Ser)1 <=> (Gal)1 (Xyl)1 (Ser)1. UDP-D-galactose + G00154 <=> UDP + G00155 (R05926, EC 2.4.1.133). Catalysed by xylosylprotein 4-beta-galactosyltransferase: beta4GalT7 (119652687).
Step 3: (Gal)1 (Xyl)1 (Ser)1 <=> (Gal)2 (Xyl)1 (Ser)1. UDP-D-galactose + G00155 <=> UDP + G00156 (R05927, EC 2.4.1.134). Catalysed by galactosylxylosylprotein 3-beta-galactosyltransferase: beta3GalTII (119653093).
Step 4: (Gal)2 (Xyl)1 (Ser)1 <=> (Gal)2 (GlcA)1 (Xyl)1 (Ser)1. UDP-D-glucuronate + G00156 <=> UDP + G00157 (R05928, EC 2.4.1.135). Catalysed by galactosylgalactosylxylosylprotein 3-beta-glucuronosyltransferase 3: GlcAT-I (119654294).

Glycine cleavage system (module M00621, complete in this genome):
Step 1: Glycine + Lipoylprotein <=> [Protein]-S8-aminomethyldihydrolipoyllysine + CO2 (R03425, EC 1.4.4.2). Catalysed by glycine cleavage system P protein (glycine dehydrogenase): 119658946.
Step 2: [Protein]-S8-aminomethyldihydrolipoyllysine + Tetrahydrofolate <=> Dihydrolipoylprotein + 5,10-Methylenetetrahydrofolate + Ammonia (R04125, EC 2.1.2.10). Catalysed by glycine cleavage system T protein (aminomethyltransferase): 119660777.
Step 3: Dihydrolipoylprotein <=> Lipoylprotein. Dihydrolipoylprotein + NAD+ <=> Lipoylprotein + NADH + H+ (R03815, EC 1.8.1.4). Catalysed by dihydrolipoyl dehydrogenase: 119648397.
Step 4: From the substrate of step 2: Glycine + Tetrahydrofolate <=> Ammonia + 5,10-Methylenetetrahydrofolate. Glycine + Tetrahydrofolate + NAD+ <=> 5,10-Methylenetetrahydrofolate + Ammonia + CO2 + NADH + H+ (R01221, EC 1.4.1.27). Catalysed by glycine cleavage system P protein (glycine dehydrogenase): 119658946; dihydrolipoyl dehydrogenase: 119648397; glycine cleavage system T protein (aminomethyltransferase): 119660777; glycine cleavage system H protein: ppl (119648245).

Galactose degradation, Leloir pathway, galactose => alpha-D-glucose-1P (module M00632, complete in this genome):
Step 1: D-Galactose <=> alpha-D-Galactose (R10619, EC 5.1.3.3). Catalysed by aldose 1-epimerase: 119657751.
Step 2: alpha-D-Galactose <=> alpha-D-Galactose 1-phosphate. ATP + alpha-D-Galactose <=> ADP + alpha-D-Galactose 1-phosphate (R01092, EC 2.7.1.6). Catalysed by galactokinase: 119654254.
Step 3: alpha-D-Galactose 1-phosphate + UDP-glucose <=> UDP-alpha-D-galactose + D-Glucose 1-phosphate. UDP-glucose + alpha-D-Galactose 1-phosphate <=> D-Glucose 1-phosphate + UDP-alpha-D-galactose (R00955, EC 2.7.7.12). Catalysed by UDPglucose--hexose-1-phosphate uridylyltransferase: Galt (119651430).
Step 4: UDP-alpha-D-galactose <=> UDP-glucose. UDP-glucose <=> UDP-alpha-D-galactose (R00291, EC 5.1.3.2). Catalysed by UDP-glucose 4-epimerase: 119646154, Gale (119654710).

Fatty acid biosynthesis, initiation (module M00082, complete in this genome):
Step 1: Acetyl-CoA <=> Malonyl-CoA. ATP + Acetyl-CoA + HCO3- <=> ADP + Orthophosphate + Malonyl-CoA (R00742, EC 6.4.1.2). Catalysed by acetyl-CoA carboxylase / biotin carboxylase 1: ACC (119654073).
Step 2: Malonyl-CoA <=> Malonyl-[acyl-carrier protein]. Malonyl-CoA + Acyl-carrier protein <=> CoA + Malonyl-[acyl-carrier protein] (R01626, EC 2.3.1.39, 2.3.1.85). Catalysed by [acyl-carrier-protein] S-malonyltransferase: beg (119648153); fatty acid synthase, animal type: FASN1, FASN3.
Step 3: From the substrate of step 1: Acetyl-CoA <=> Acetyl-[acyl-carrier protein]. Acetyl-CoA + Acyl-carrier protein <=> CoA + Acetyl-[acyl-carrier protein] (R01624, EC 2.3.1.85). Catalysed by fatty acid synthase, animal type: FASN1, FASN3.
Step 4: Acetyl-[acyl-carrier protein] + Malonyl-[acyl-carrier protein] <=> Acetoacetyl-[acp]. Reaction R04355 (FASN1, FASN3, 119660002), as in step 1 of module M00083.

Triacylglycerol biosynthesis (module M00089, complete in this genome):
Step 1: sn-Glycerol 3-phosphate <=> 1-Acyl-sn-glycerol 3-phosphate. sn-Glycerol 3-phosphate + Acyl-CoA <=> 1-Acyl-sn-glycerol 3-phosphate + CoA (R00851, EC 2.3.1.15). Catalysed by glycerol-3-phosphate O-acyltransferase 1/2: mino (119650753); glycerol-3-phosphate O-acyltransferase 3/4: Gpat4 (119653456).
Step 2: 1-Acyl-sn-glycerol 3-phosphate <=> Phosphatidate. Phosphatidate + CoA <=> 1-Acyl-sn-glycerol 3-phosphate + Acyl-CoA (R02241, EC 2.3.1.51). Catalysed by lysophosphatidate acyltransferase: Agpat1 (119653827); lysophosphatidic acid acyltransferase / lysophosphatidylinositol acyltransferase: 119648790.
Step 3: Phosphatidate <=> 1,2-Diacyl-sn-glycerol. Phosphatidate + H2O <=> 1,2-Diacyl-sn-glycerol + Orthophosphate (R02239, EC 3.1.3.4). Catalysed by phospholipid phosphatase: 119660465; phosphatidate phosphatase LPIN: Lpin (119660368).
Step 4: 1,2-Diacyl-sn-glycerol <=> Triacylglycerol. Triacylglycerol + CoA <=> 1,2-Diacyl-sn-glycerol + Acyl-CoA (R02251, EC 2.3.1.20). Catalysed by diacylglycerol O-acyltransferase 1: 119646821.

UDP-GlcNAc biosynthesis, eukaryotes, Fru-6P => UDP-GlcNAc (module M00892, complete in this genome):
Step 1: D-Fructose 6-phosphate <=> D-Glucosamine 6-phosphate. L-Glutamine + D-Fructose 6-phosphate <=> L-Glutamate + D-Glucosamine 6-phosphate (R00768, EC 2.6.1.16). Catalysed by glutamine---fructose-6-phosphate transaminase (isomerizing): 119660816.
Step 2: D-Glucosamine 6-phosphate <=> N-Acetyl-D-glucosamine 6-phosphate. Acetyl-CoA + D-Glucosamine 6-phosphate <=> CoA + N-Acetyl-D-glucosamine 6-phosphate (R02058, EC 2.3.1.4). Catalysed by glucosamine-phosphate N-acetyltransferase: Gnpnat (119651412).
Step 3: N-Acetyl-D-glucosamine 6-phosphate <=> N-Acetyl-alpha-D-glucosamine 1-phosphate (R08193, EC 5.4.2.3). Catalysed by phosphoacetylglucosamine mutase: nst (119648288).
Step 4: N-Acetyl-alpha-D-glucosamine 1-phosphate <=> UDP-N-acetyl-alpha-D-glucosamine. UTP + N-Acetyl-alpha-D-glucosamine 1-phosphate <=> Diphosphate + UDP-N-acetyl-alpha-D-glucosamine (R00416, EC 2.7.7.23). Catalysed by UDP-N-acetylglucosamine/UDP-N-acetylgalactosamine diphosphorylase: mmy (119650774).

Proline metabolism (module M00972, complete in this genome):
Step 1: L-Ornithine <=> L-Glutamate 5-semialdehyde. L-Ornithine + 2-Oxoglutarate <=> L-Glutamate 5-semialdehyde + L-Glutamate (R00667, EC 2.6.1.13). Catalysed by ornithine--oxo-acid transaminase: Oat (119657757).
Step 2: L-Glutamate 5-semialdehyde <=> (S)-1-Pyrroline-5-carboxylate. L-Glutamate 5-semialdehyde <=> (S)-1-Pyrroline-5-carboxylate + H2O (R03314). Non-enzymatic.
Step 3: (S)-1-Pyrroline-5-carboxylate <=> L-Proline. L-Proline + NAD+ <=> (S)-1-Pyrroline-5-carboxylate + NADH + H+ (R01248, EC 1.5.1.2). Catalysed by pyrroline-5-carboxylate reductase: P5cr-2 (119646800), 119651221, 119653041. Alternatively: L-Proline + NADP+ <=> (S)-1-Pyrroline-5-carboxylate + NADPH + H+ (R01251, EC 1.5.1.2). Catalysed by pyrroline-5-carboxylate reductase: P5cr-2, 119651221, 119653041.
Step 4: L-Proline <=> (S)-1-Pyrroline-5-carboxylate. L-Proline + Quinone <=> (S)-1-Pyrroline-5-carboxylate + Hydroquinone (R01253, EC 1.5.5.2). Catalysed by proline dehydrogenase: slgA (119654166).

Serine biosynthesis, glycerate-3P => serine (module M00020, complete in this genome):
Step 1: 3-Phospho-D-glycerate <=> 3-Phosphonooxypyruvate. 3-Phospho-D-glycerate + NAD+ <=> 3-Phosphonooxypyruvate + NADH + H+ (R01513, EC 1.1.1.95). Catalysed by D-3-phosphoglycerate dehydrogenase / 2-oxoglutarate reductase: 119646458.
Step 2: 3-Phosphonooxypyruvate <=> O-Phospho-L-serine. O-Phospho-L-serine + 2-Oxoglutarate <=> 3-Phosphonooxypyruvate + L-Glutamate (R04173, EC 2.6.1.52). Catalysed by phosphoserine aminotransferase: 119651498.
Step 3: O-Phospho-L-serine <=> L-Serine. O-Phospho-L-serine + H2O <=> L-Serine + Orthophosphate (R00582, EC 3.1.3.3). Catalysed by phosphoserine phosphatase: aay (119654842).

GABA (gamma-Aminobutyrate) shunt (module M00027, complete in this genome):
Step 1: L-Glutamate <=> 4-Aminobutanoate. L-Glutamate <=> 4-Aminobutanoate + CO2 (R00261, EC 4.1.1.15). Catalysed by glutamate decarboxylase: Gad1 (119650350).
Step 2: 4-Aminobutanoate <=> Succinate semialdehyde. 4-Aminobutanoate + 2-Oxoglutarate <=> Succinate semialdehyde + L-Glutamate (R01648, EC 2.6.1.19). Catalysed by 4-aminobutyrate aminotransferase / (S)-3-amino-2-methylpropionate transaminase: Gabat (119648133).
Step 3: Succinate semialdehyde <=> Succinate. Succinate semialdehyde + NAD+ + H2O <=> Succinate + NADH + H+ (R00713, EC 1.2.1.24). Catalysed by succinate-semialdehyde dehydrogenase: Ssadh (119658470).

C10-C20 isoprenoid biosynthesis, non-plant eukaryotes (module M00367, complete in this genome):
Step 1: Dimethylallyl diphosphate + Isopentenyl diphosphate <=> Geranyl diphosphate. Dimethylallyl diphosphate + Isopentenyl diphosphate <=> Diphosphate + Geranyl diphosphate (R01658, EC 2.5.1.1). Catalysed by farnesyl diphosphate synthase: 119646174, 119657789; geranylgeranyl diphosphate synthase, type III: qm (119647985).
Step 2: Geranyl diphosphate + Isopentenyl diphosphate <=> trans,trans-Farnesyl diphosphate. Geranyl diphosphate + Isopentenyl diphosphate <=> Diphosphate + trans,trans-Farnesyl diphosphate (R02003, EC 2.5.1.10). Catalysed by farnesyl diphosphate synthase: 119646174, 119657789; geranylgeranyl diphosphate synthase, type III: qm.
Step 3: trans,trans-Farnesyl diphosphate + Isopentenyl diphosphate <=> Geranylgeranyl diphosphate. trans,trans-Farnesyl diphosphate + Isopentenyl diphosphate <=> Diphosphate + Geranylgeranyl diphosphate (R02061, EC 2.5.1.29). Catalysed by geranylgeranyl diphosphate synthase, type III: qm.

Methionine degradation (module M00035, complete in this genome):
Step 1: L-Methionine <=> S-Adenosyl-L-methionine. Reaction R00177 (Sam-S), as in step 1 of module M00034.
Step 2: S-Adenosyl-L-methionine <=> S-Adenosyl-L-homocysteine. Reaction R04858. No gene is listed for this step.
Step 3: S-Adenosyl-L-homocysteine <=> L-Homocysteine. S-Adenosyl-L-homocysteine + H2O <=> Adenosine + L-Homocysteine (R00192, EC 3.13.2.1). Catalysed by adenosylhomocysteinase: Ahcy (119658516), 119660791.
Step 4: L-Serine + L-Homocysteine <=> L-Cystathionine. L-Serine + L-Homocysteine <=> L-Cystathionine + H2O (R01290, EC 4.2.1.22). Catalysed by cystathionine beta-synthase: 119656726, 119656727.

Glycosaminoglycan biosynthesis, chondroitin sulfate backbone (module M00058, complete in this genome):
Step 1: (Gal)2 (GlcA)1 (Xyl)1 (Ser)1 <=> (Gal)2 (GalNAc)1 (GlcA)1 (Xyl)1 (Ser)1. UDP-N-acetyl-D-galactosamine + G00157 <=> UDP + G00158 (R05929, EC 2.4.1.174). Catalysed by chondroitin sulfate N-acetylgalactosaminyltransferase 1/2: Csgalnact (119646653).
Step 2: (Gal)2 (GalNAc)1 (GlcA)1 (Xyl)1 (Ser)1 <=> (Gal)2 (GalNAc)1 (GlcA)2 (Xyl)1 (Ser)1. UDP-D-glucuronate + G00158 <=> UDP + G00159 (R05931, EC 2.4.1.226). Catalysed by chondroitin polymerizing factor: Chpf (119656829); chondroitin sulfate synthase: Chsy (119657195).
Step 3: (Gal)2 (GalNAc)1 (GlcA)2 (Xyl)1 (Ser)1 <=> (Gal)2 (GalNAc)2 (GlcA)2 (Xyl)1 (Ser)1. UDP-N-acetyl-D-galactosamine + G00159 <=> UDP + G00160 (R05932, EC 2.4.1.175). Catalysed by chondroitin polymerizing factor: Chpf; chondroitin sulfate synthase: Chsy.

Glycosaminoglycan biosynthesis, heparan sulfate backbone (module M00059, complete in this genome):
Step 1: (Gal)2 (GlcA)1 (Xyl)1 (Ser)1 <=> (Gal)2 (GlcA)1 (GlcNAc)1 (Xyl)1 (Ser)1. UDP-N-acetyl-D-glucosamine + G00157 <=> UDP + G00162 (R05930, EC 2.4.1.223). Catalysed by alpha-1,4-N-acetylglucosaminyltransferase EXTL3: botv (119655204).
Step 2: (Gal)2 (GlcA)1 (GlcNAc)1 (Xyl)1 (Ser)1 <=> (Gal)2 (GlcA)2 (GlcNAc)1 (Xyl)1 (Ser)1. UDP-D-glucuronate + G00162 <=> UDP + G00163 (R05935, EC 2.4.1.225). Catalysed by glucuronyl/N-acetylglucosaminyl transferase EXT1: ttv (119655721); glucuronyl/N-acetylglucosaminyl transferase EXT2: sotv (119656850).
Step 3: (Gal)2 (GlcA)2 (GlcNAc)1 (Xyl)1 (Ser)1 <=> (Gal)2 (GlcA)2 (GlcNAc)2 (Xyl)1 (Ser)1. UDP-N-acetyl-D-glucosamine + G00163 <=> UDP + G00164 (R05936, EC 2.4.1.224). Catalysed by alpha-1,4-N-acetylglucosaminyltransferase EXTL3: botv.

Proline biosynthesis, glutamate => proline (module M00015, complete in this genome):
Step 1: L-Glutamate <=> L-Glutamyl 5-phosphate. ATP + L-Glutamate <=> ADP + L-Glutamyl 5-phosphate (R00239, EC 2.7.2.11). Catalysed by delta-1-pyrroline-5-carboxylate synthetase: P5CS (119647900).
Step 2: L-Glutamyl 5-phosphate <=> L-Glutamate 5-semialdehyde. L-Glutamate 5-semialdehyde + Orthophosphate + NADP+ <=> L-Glutamyl 5-phosphate + NADPH + H+ (R03313, EC 1.2.1.41). Catalysed by delta-1-pyrroline-5-carboxylate synthetase: P5CS.
Step 3: L-Glutamate 5-semialdehyde <=> (S)-1-Pyrroline-5-carboxylate. L-Glutamate 5-semialdehyde <=> (S)-1-Pyrroline-5-carboxylate + H2O (R03314). Non-enzymatic.
Step 4: (S)-1-Pyrroline-5-carboxylate <=> L-Proline. Reaction R01251 (P5cr-2, 119651221, 119653041), as in step 3 of module M00972.

UDP-Glc biosynthesis, Glc => UDP-Glc (module M00549, complete in this genome):
Step 1: alpha-D-Glucose <=> alpha-D-Glucose 6-phosphate. Reaction R01786 (Hex-A, 119660973), as in step 1 of module M00001.
Step 2: alpha-D-Glucose 6-phosphate <=> D-Glucose 1-phosphate. D-Glucose 1-phosphate <=> alpha-D-Glucose 6-phosphate (R00959, EC 5.4.2.2). Catalysed by phosphoglucomutase: Pgm1 (119649232), Pgm2a (119652426).
Step 3: D-Glucose 1-phosphate <=> UDP-glucose. UTP + D-Glucose 1-phosphate <=> Diphosphate + UDP-glucose (R00289, EC 2.7.7.9). Catalysed by UTP--glucose-1-phosphate uridylyltransferase: UGP (119647814).

Phosphatidylethanolamine (PE) biosynthesis, ethanolamine => PE (module M00092, complete in this genome):
Step 1: Ethanolamine <=> Ethanolamine phosphate. ATP + Ethanolamine <=> ADP + Ethanolamine phosphate (R01468, EC 2.7.1.82). Catalysed by ethanolamine kinase: eas (119656684).
Step 2: Ethanolamine phosphate <=> CDP-ethanolamine. CTP + Ethanolamine phosphate <=> Diphosphate + CDP-ethanolamine (R02038, EC 2.7.7.14). Catalysed by ethanolamine-phosphate cytidylyltransferase: Pect (119651228).
Step 3: CDP-ethanolamine <=> Phosphatidylethanolamine. CDP-ethanolamine + 1,2-Diacyl-sn-glycerol <=> CMP + Phosphatidylethanolamine (R02057, EC 2.7.8.1). Catalysed by ethanolaminephosphotransferase: 119652772, bbc (119653478), 119658215.

Lipoic acid biosynthesis, animals and bacteria, octanoyl-ACP => dihydrolipoyl-H => dihydrolipoyl-E2 (module M00883, complete in this genome):
Step 1: Octanoyl-[acp] <=> [Glycine cleavage system H]-N6-octanoyl-L-lysine. Octanoyl-[acp] + Glycine cleavage system H <=> [Glycine cleavage system H]-N6-octanoyl-L-lysine + Acyl-carrier protein (R12428, EC 2.3.1.181). Catalysed by lipoyl(octanoyl) transferase 2: Lipt2 (119648191).
Step 2: [Glycine cleavage system H]-N6-octanoyl-L-lysine <=> Dihydrolipoylprotein. [Glycine cleavage system H]-N6-octanoyl-L-lysine + [Fe-S] cluster scaffold protein carrying a [4Fe-4S]2+ cluster + 2 S-Adenosyl-L-methionine + 2 Reduced [2Fe-2S] ferredoxin + 8 H+ <=> Dihydrolipoylprotein + [Fe-S] cluster scaffold protein + 2 Hydrogen sulfide + 4 Fe2+ + 2 L-Methionine + 2 5'-Deoxyadenosine + 2 Oxidized [2Fe-2S] ferredoxin (R12424, EC 2.8.1.8). Catalysed by lipoyl synthase: Las (119647668).
Step 3: Dihydrolipoylprotein <=> Enzyme N6-(dihydrolipoyl)lysine. Dihydrolipoylprotein + Lipoyl-carrier protein E2 <=> Glycine cleavage system H + Enzyme N6-(dihydrolipoyl)lysine (R12432, EC 2.3.1.204). Catalysed by lipoyltransferase 1: Lipt1 (119655407).

Molting hormone biosynthesis, insects, 2,22,25-trideoxyecdysone => ecdysone => 20-hydroxyecdysone (module M01013, complete in this genome):
Step 1: 2,22,25-Trideoxyecdysone <=> 2,22-Dideoxyecdysone (R08133, EC 1.14.-.-). Catalysed by ecdysteroid 25-hydroxylase: phtm (119656782).
Step 2: 2,22-Dideoxyecdysone <=> 2-Deoxyecdysone. 2,22-Dideoxyecdysone + Oxygen + 2 Reduced adrenal ferredoxin + 2 H+ <=> 2-Deoxyecdysone + 2 Oxidized adrenal ferredoxin + H2O (R08134, EC 1.14.15.44). Catalysed by 3-dehydro-2,22-dideoxyecdysone 22-hydroxylase: dib (119649010).
Step 3: 2-Deoxyecdysone <=> Ecdysone (R08135, EC 1.14.-.-). Catalysed by ecdysteroid 2-hydroxylase: sad (119659873).
Step 4: Ecdysone <=> 20-Hydroxyecdysone. Ecdysone + Reduced acceptor + Oxygen <=> 20-Hydroxyecdysone + Acceptor + H2O (R02374, EC 1.14.99.22). Catalysed by ecdysone 20-monooxygenase: shd (119648671).

GDP-Man biosynthesis, Man => GDP-Man (module M01015, complete in this genome):
Step 1: D-Mannose <=> D-Mannose 6-phosphate. ATP + D-Mannose <=> ADP + D-Mannose 6-phosphate (R01326, EC 2.7.1.1). Catalysed by hexokinase: Hex-A, 119660973.
Step 2: D-Mannose 6-phosphate <=> D-Mannose 1-phosphate (R01818, EC 5.4.2.8). Catalysed by phosphomannomutase: 119656518, 119657338.
Step 3: D-Mannose 1-phosphate <=> GDP-mannose. GTP + D-Mannose 1-phosphate <=> Diphosphate + GDP-mannose (R00885, EC 2.7.7.13). Catalysed by mannose-1-phosphate guanylyltransferase: Gmppa (119655715), Gmppb (119659244).

Polyamine biosynthesis, arginine => ornithine => putrescine (module M00134, complete in this genome):
Step 1: L-Arginine <=> L-Ornithine. L-Arginine + H2O <=> L-Ornithine + Urea (R00551, EC 3.5.3.1). Catalysed by arginase: arg (119655562).
Step 2: L-Ornithine <=> Putrescine. L-Ornithine <=> Putrescine + CO2 (R00670, EC 4.1.1.17). Catalysed by ornithine decarboxylase: 119654765, 119655085.

Glutathione biosynthesis, glutamate => glutathione (module M00118, complete in this genome):
Step 1: L-Glutamate <=> gamma-L-Glutamyl-L-cysteine. ATP + L-Glutamate + L-Cysteine <=> ADP + Orthophosphate + gamma-L-Glutamyl-L-cysteine (R00894, EC 6.3.2.2). Catalysed by glutamate---cysteine ligase catalytic subunit: Gclc (119659220); glutamate---cysteine ligase regulatory subunit: Gclm (119655469).
Step 2: gamma-L-Glutamyl-L-cysteine <=> Glutathione. ATP + gamma-L-Glutamyl-L-cysteine + Glycine <=> ADP + Orthophosphate + Glutathione (R00497, EC 6.3.2.3). Catalysed by glutathione synthase: 119657481.

Sphingosine degradation (module M00100, complete in this genome):
Step 1: Sphingosine <=> Sphingosine 1-phosphate. Sphingosine + ATP <=> Sphingosine 1-phosphate + ADP (R01926, EC 2.7.1.91). Catalysed by sphingosine kinase: 119648296.
Step 2: Sphingosine 1-phosphate <=> Ethanolamine phosphate. Sphingosine 1-phosphate <=> Ethanolamine phosphate + Hexadecenal (R06516, EC 4.1.2.27). Catalysed by sphinganine-1-phosphate aldolase: Sply (119657367).

Glycogen degradation, glycogen => glucose-6P (module M00855, complete in this genome):
Step 1: Starch <=> D-Glucose 1-phosphate. Starch + Orthophosphate <=> Amylose + D-Glucose 1-phosphate (R02111, EC 2.4.1.1). Catalysed by glycogen phosphorylase: 119647248; glycogen debranching enzyme: 119652547.
Step 2: D-Glucose 1-phosphate <=> D-Glucose 6-phosphate (R08639, EC 5.4.2.2). Catalysed by phosphoglucomutase: Pgm1, Pgm2a.

GDP-L-Fuc biosynthesis, GDP-Man => GDP-L-Fuc (module M01016, complete in this genome):
Step 1: GDP-mannose <=> GDP-4-dehydro-6-deoxy-D-mannose. GDP-mannose <=> GDP-4-dehydro-6-deoxy-D-mannose + H2O (R00888, EC 4.2.1.47). Catalysed by GDPmannose 4,6-dehydratase: Gmd (119648456).
Step 2: GDP-4-dehydro-6-deoxy-D-mannose <=> GDP-L-fucose. GDP-L-fucose + NADP+ <=> GDP-4-dehydro-6-deoxy-D-mannose + NADPH + H+ (R05692, EC 1.1.1.271). Catalysed by GDP-L-fucose synthase: Gmer (119654173).
